Mada85 (Talon-Jost/SynCom): S-adenosyl-L-methionine cycle II
Organism: an organism or community that the file does not name
4 reactions and 2 genes.

1. 5-Methyltetrahydropteroyltri-L-glutamate:L-homocysteine S-methyltransferase, EC 2.1.1.14
   Homocysteine + 5-Methyltetrahydropteroyltri-L-glutamate → L-Methionine + Tetrahydropteroyltri-L-glutamate  (cytosol)

2. ATP:L-methionine S-adenosyltransferase, EC 2.5.1.6, 2.4.2.13
   H2O + ATP + L-Methionine → PPi + Phosphate + H+ + S-Adenosyl-L-methionine  (cytosol)
   Genes: gnl_DSMZ_unitig_0_quiver_consensus_1826334_1825123

3. 5-methyltetrahydropteroyltri-L-glutamate:L-selenohomocysteine Se-methyltransferase, EC 2.1.1.13
   5-Methyltetrahydropteroyltri-L-glutamate + Selenohomocysteine ⇌ Tetrahydropteroyltri-L-glutamate + Selenomethionine  (cytosol)
   Genes: gnl_DSMZ_unitig_0_quiver_consensus_1667335_1670913

4. ATP:L-selenomethione S-adenosyltransferase, EC 2.5.1.6, 2.4.2.13
   H2O + ATP + Selenomethionine → PPi + Phosphate + H+ + Se-Adenosylselenomethionine  (cytosol)
   Genes: gnl_DSMZ_unitig_0_quiver_consensus_1826334_1825123